596315.3 (emmamglass/ProbioticsAndWomensHealth): Lipopolysaccharide biosynthesis
Organism: Peptostreptococcus stomatis DSM 17678
3 reactions and 3 genes.
The model file names no subsystems; reactions are grouped by the subsystem or pathway that their identifiers have in BiGG, VMH, KEGG or MetaCyc, so a group may be only a fragment of its pathway.
Gene identifiers with a prefix, such as btrh:F543_17070, appear to be sequence matches in KEGG and can belong to other species.

1. Endotoxin Synthesis (myristoyl transferase) (rxn06848_c), EC 2.3.1.-
   kdo2-lipid a + ACP <=> Lauroyl-KDO2-lipid IV(A) + Myristoyl-ACP  (cytosol)
   Genes: btrh:F543_17070

2. Udp-2,3-Bis(3-Hydroxytetradecanoyl)Glucosamine:2,3-Bis-(3-Hydroxytetradecanoyl)-Alpha-D-Glucosaminyl-1-Phosphate 2,3-Bis(3-Hydroxytetradecanoyl)-Glucosaminyltransferase (rxn03159_c), EC 2.4.1.182
   UDP-2,3-bis(3-hydroxytetradecanoyl)glucosamine + Lipid X <=> Lipid A disaccharide + UDP  (cytosol)
   Genes: bacc:BRDCF_p905

3. CTP:3-deoxy-D-manno-octulosonate cytidylyltransferase (rxn02405_c), EC 2.7.7.38
   KDO + CTP => CMP-KDO + PPi + H+  (cytosol)
   Genes: lyj:FKV23_08795

Genes: btrh:F543_17070, bacc:BRDCF_p905, lyj:FKV23_08795